iNovo_base_2022 (GLBRC/iNovo): Citrate cycle (TCA cycle)
Organism: an organism or community that the file does not name
11 reactions and 15 genes.
The model file names no subsystems; reactions are grouped by the subsystem or pathway that their identifiers have in BiGG, VMH, KEGG or MetaCyc, so a group may be only a fragment of its pathway.

1. oxalosuccinate carboxy-lyase (2-oxoglutarate-forming)
   Oxalosuccinate ⇌ 2-Oxoglutarate + CO2  (cytosol)
   Genes: SARO_RS06410

2. 2-oxoglutarate:ferredoxin oxidoreductase (decarboxylating)
   2 oxidized ferredoxin + 2-Oxoglutarate + CoA → 2 reduced ferredoxin + Succinyl-CoA + CO2 + 2 H+  (cytosol)
   Genes: SARO_RS08795 or SARO_RS08800

3. Succinate:CoA ligase (ADP-forming)
   ATP + Succinate + CoA ⇌ ADP + Orthophosphate + Succinyl-CoA  (cytosol)
   Genes: SARO_RS05890 or SARO_RS16100

4. (S)-malate:NAD+ oxidoreductase
   (S)-Malate + NAD+ ⇌ Oxaloacetate + NADH + H+  (cytosol)
   Genes: SARO_RS05895

5. acetyl-CoA:oxaloacetate C-acetyltransferase (thioester-hydrolysing)
   Acetyl-CoA + ADP + Orthophosphate + Oxaloacetate → ATP + Citrate + CoA  (cytosol)
   Genes: SARO_RS10220

6. citrate hydro-lyase (cis-aconitate-forming)
   Citrate ⇌ cis-Aconitate + H2O  (cytosol)
   Genes: SARO_RS02125

7. isocitrate hydro-lyase (cis-aconitate-forming)
   Isocitrate ⇌ cis-Aconitate + H2O  (cytosol)
   Genes: SARO_RS02125

8. pyruvic carboxylase
   ATP + Pyruvate + Bicarbonate + H+ → ADP + Orthophosphate + Oxaloacetate  (cytosol)
   Genes: not_added

9. (S)-malate hydro-lyase (fumarate-forming)
   (S)-Malate ⇌ Fumarate + H2O  (cytosol)
   Genes: SARO_RS00935 or SARO_RS08500

10. succinate:quinone oxidoreductase1
   Ubiquinone-8 + Succinate ⇌ Ubiquinone-8, reduced + Fumarate  (cytosol)
   Genes: SARO_RS08730 or SARO_RS08735 or SARO_RS08740 or SARO_RS11690

11. Isocitrate:NADP+ oxidoreductase (decarboxylating)
   Isocitrate + NAD+ → 2-Oxoglutarate + CO2 + NADH + H+  (cytosol)
   Genes: SARO_RS06410

Genes: SARO_RS06410, SARO_RS05895, not_added, SARO_RS10220, SARO_RS05890, SARO_RS16100, SARO_RS00935, SARO_RS08500, SARO_RS08795, SARO_RS08800, SARO_RS02125, SARO_RS08730, SARO_RS08735, SARO_RS08740, SARO_RS11690